Sesquiterpenoid and triterpenoid biosynthesis in Eubacterium limosum (strain KIST612)
Subsystem of Path2Models BMID000000140400, a genome-scale metabolic model of Eubacterium limosum (strain KIST612). It holds 2 reactions and 1 gene.
The model assigns no subsystems; reactions are grouped by the KEGG pathway of their KEGG reaction, so a group may be only a fragment of its pathway. Arrows are two-way because the pipeline did not curate directions.

- 2 Farnesyl diphosphate ⇌ diphosphate(3-) + presqualene diphosphate in the intracellular. farnesyl-diphosphate:farnesyl-diphosphate farnesyltransferase (EC 2.5.1.-, 2.5.1.103, 2.5.1.21, 2.5.1.96), encoded by MetaCyc_GH0C_1117_MONOMER.
- H(+) + presqualene diphosphate + NADPH ⇌ diphosphate(3-) + squalene + NADP(+) in the intracellular. presqualene-diphosphate diphosphate-lyase (reducing, squalene-forming) (EC 1.3.1.-, 1.3.1.96, 2.5.1.21), encoded by MetaCyc_GH0C_1117_MONOMER.